AGORA2 Escherichia coli PA2: Butanoate metabolism
Organism: Escherichia coli PA2
8 reactions and 7 genes.

reaction | equation | compartment | EC | gene rule | PMID
(S)-3-Hydroxybutanoyl-coa[c] 3-epimerase | (S)-3-hydroxybutanoyl-CoA(4-) <=> (R)-3-hydroxybutanoyl-CoA(4-) | cytosol | 5.1.2.3 | ECPA2_RS10145 or ECPA2_RS02870 | -
Acetyl-CoA:acetoacetyl-CoA transferase, reversible | Acetoacetyl-CoA + Acetate <=> Acetoacetate + Acetyl-CoA | cytosol | 2.8.3.8 | ECPA2_RS14095 and ECPA2_RS14095 | -
Acetyl-CoA:butyrate-CoA transferase, reversible | Acetate + Butanoyl-CoA <=> Acetyl-CoA + Butyrate | cytosol | 2.8.3.8 | ECPA2_RS14095 and ECPA2_RS14095 | -
glutaryl-CoA dehydrogenase | FAD + glutaryl-CoA(5-) + H+ => crotonoyl-CoA(4-) + CO2 + FADH2 | cytosol | 1.3.8.6 | - | -
acyl-CoA dehydrogenase (butanoyl-CoA) | crotonoyl-CoA(4-) + H+ + NADH <=> Butanoyl-CoA + NAD+ | cytosol | 1.3.8.1 | ECPA2_RS22215 | -
malate decarboxylating oxidoreductase (decarboxylating) | D-Malate + NAD+ => CO2 + NADH + Pyruvate | cytosol | 1.1.1.83 | ECPA2_RS13530 and ECPA2_RS13530 | -
succinate-semialdehyde dehydrogenase (NAD), reversible | H2O + NAD+ + Succinic semialdehyde <=> 2 H+ + NADH + Succinate | cytosol | 1.2.1.16, 1.2.1.24 | ECPA2_RS14915 | -
succinate-semialdehyde dehydrogenase (NADP), reversible | H2O + NADP+ + Succinic semialdehyde <=> 2 H+ + NADPH + Succinate | cytosol | 1.2.1.16 | ECPA2_RS08535 | -

Genes: ECPA2_RS10145, ECPA2_RS02870, ECPA2_RS14095, ECPA2_RS22215, ECPA2_RS13530, ECPA2_RS14915, ECPA2_RS08535